One subsystem of 32021.6 (emmamglass/PATHGENN), a genome-scale metabolic model of Campylobacter jejuni subsp. doylei: 16 reactions and 15 genes.
The model file names no subsystems; reactions are grouped by the subsystem or pathway that their identifiers have in BiGG, VMH, KEGG or MetaCyc, so a group may be only a fragment of its pathway.
Gene identifiers with a prefix, such as cjd:JJD26997_1011, appear to be sequence matches in KEGG and can belong to other species.

1. Aminodeoxychorismate Synthase, EC 2.6.1.85
   Chorismate + L-Glutamine ⇌ ADC + L-Glutamate  (cytosol)
   Genes: cjd:JJD26997_1011 or cjd:JJD26997_1009

2. Tetrahydromethanopterin:Alpha-L-Glutamate Ligase (Adp-Forming), EC 6.3.2.33
   H4MPT + ATP + L-Glutamate → tetrahydrosarcinapterin + ADP + Phosphate + H+  (cytosol)
   Genes: pspw:BJG93_19400

3. 7,8-dihydrofolate synthetase, EC 6.3.2.12, 6.3.2.17
   ATP + L-Glutamate + Dihydropteroate → Dihydrofolate + ADP + Phosphate + H+  (cytosol)
   Genes: cjd:JJD26997_0635

4. Aminodeoxychorismate Lyase, EC 4.1.3.38
   ADC → Pyruvate + ABEE + H+  (cytosol)
   Genes: cjd:JJD26997_1011

5. (2-amino-4-hydroxy-7,8-dihydropteridin-6-yl)methyl-diphosphate:4-aminobenzoate 2-amino-4-hydroxydihydropteridine-6-methenyltransferase, EC 2.5.1.15
   ABEE + 2-Amino-4-hydroxy-6-hydroxymethyl-7-8-dihydropteridinediphosphate → Dihydropteroate + PPi  (cytosol)
   Genes: cjd:JJD26997_1084

6. 2-Amino-4-hydroxy-6-hydroxymethyl-7,8-dihydropteridine:4-, EC 2.5.1.15
   ABEE + 6-hydroxymethyl dihydropterin ⇌ H2O + Dihydropteroate  (cytosol)
   Genes: cjd:JJD26997_1084

7. 7-carboxy-7-carbaguanine:ammonia ligase (ADP-forming), EC 6.3.4.20
   2-amino-4-oxo-4,7-dihydro-3H-pyrrolo[2,3-d]pyrimidine-5-carboxylate + ATP + NH3 → 7-Cyano-7-deazaguanine + H2O + ADP + Phosphate + H+  (cytosol)
   Genes: cjd:JJD26997_0016

8. Dihydroneopterin Aldolase, EC 4.1.2.25
   Dihydroneopterin ⇌ Glycolaldehyde + 6-hydroxymethyl dihydropterin  (cytosol)
   Genes: cjd:JJD26997_1602

9. 2-amino-4-hydroxy-6-hydroxymethyldihydropteridine diphosphokinase, EC 2.7.6.3
   6-hydroxymethyl dihydropterin + ATP ⇌ 2-Amino-4-hydroxy-6-hydroxymethyl-7-8-dihydropteridinediphosphate + AMP + 2 H+  (cytosol)
   Genes: mfv:Mfer_0488 or cjd:JJD26997_0075 or tah:SU86_004665

10. Gtp 8,9-Hydrolase, EC 3.5.4.16
   H2O + GTP → Formamidopyrimidine nucleoside triphosphate + H+  (cytosol)
   Genes: cjd:JJD26997_1301 or wsu:WS2117 or cjd:JJD26997_0204

11. Formamidopyrimidine Nucleoside Triphosphate Amidohydrolase, EC 3.5.4.16
   H2O + Formamidopyrimidine nucleoside triphosphate ⇌ 2,5-Diaminopyrimidine nucleoside triphosphate + Formate + H+  (cytosol)
   Genes: cjd:JJD26997_1301 or wsu:WS2117 or cjd:JJD26997_0204

12. 2,5-Diaminopyrimidine Nucleoside Triphosphate Mutase, EC 3.5.4.16
   2,5-Diaminopyrimidine nucleoside triphosphate ⇌ 2,5-Diamino-6-(5'-triphosphoryl-3',4'-trihydroxy-2'-oxopentyl)- amino-4-oxopyrimidine  (cytosol)
   Genes: cjd:JJD26997_1301 or wsu:WS2117 or cjd:JJD26997_0204

13. 2-Amino-4-Hydroxy-6-(Erythro-1,2,3-Trihydroxypropyl) Dihydropteridine Triphosphate Hydrolase, EC 3.5.4.16
   2,5-Diamino-6-(5'-triphosphoryl-3',4'-trihydroxy-2'-oxopentyl)- amino-4-oxopyrimidine → H2O + 7,8-Dihydroneopterin 3'-triphosphate  (cytosol)
   Genes: cjd:JJD26997_1301 or wsu:WS2117 or cjd:JJD26997_0204

14. 2-Amino-4-Hydroxy-6-(Erythro-1,2,3-Trihydroxypropyl) Dihydropteridine Triphosphate Lyase, EC 4.2.3.12
   7,8-Dihydroneopterin 3'-triphosphate ⇌ Triphosphate + 6-Pyruvoyltetrahydropterin  (cytosol)
   Genes: cjd:JJD26997_0174

15. 7,8-Dihydroneopterin 3'-Triphosphate Acetaldehyde-Lyase (6-Carboxy-5,6,7,8-Tetrahydropterin And Triphosphate-Forming), EC 4.1.2.50
   H2O + 7,8-Dihydroneopterin 3'-triphosphate ⇌ 2-amino-4-oxo-3,4,5,6,7,8-hexahydropteridine-6-carboxylate + H+ + Acetaldehyde + Triphosphate  (cytosol)
   Genes: cjd:JJD26997_0174

16. Molybdenum Cofactor Biosynthesis Protein 1, EC 4.1.99.18
   H2O + GTP → 8-amino-2,12,12-trihydroxy-4,4a,5a,6,9,10,11,11a,12,12a-decahydro-[1,3,2]dioxaphosphinino[4',5':5,6]pyrano[3,2-g]pteridine 2-oxide + PPi + H+  (cytosol)
   Genes: cjd:JJD26997_0176

Genes: cjd:JJD26997_1011, cjd:JJD26997_1009, mfv:Mfer_0488, cjd:JJD26997_0075, tah:SU86_004665, cjd:JJD26997_0016, cjd:JJD26997_0174, cjd:JJD26997_1602, cjd:JJD26997_1301, wsu:WS2117, cjd:JJD26997_0204, pspw:BJG93_19400, cjd:JJD26997_1084, cjd:JJD26997_0635, cjd:JJD26997_0176

Subsystem: Folate biosynthesis